Reactions with no subsystem in Microbacterium testaceum (strain StLB037) (part 1 of 4)
Subsystem of Path2Models BMID000000141748, a genome-scale metabolic model of Microbacterium testaceum (strain StLB037). It holds 497 reactions and 259 genes.

1. methanol:hydrogen-peroxide oxidoreductase, EC 1.11.1.21, 1.11.1.6, 1.11.1.7
   2 H2O + formaldehyde <-> methanol + hydrogen peroxide  (intracellular)
   Genes: MTES_0040 or MTES_0538

2. MNXR63976_i, EC 3.2.1.86
   H2O + methyl β-D-glucoside 6-phosphate <-> methanol + beta-D-glucose 6-phosphate(2-)  (intracellular)
   Genes: MetaCyc_GJFH_2936_MONOMER

3. MNXR61839_i, EC 3.2.1.86
   H2O + 6-phosphonato-beta-D-glucosyl-(1->4)-D-glucose(2-) <-> beta-D-glucose + beta-D-glucose 6-phosphate(2-)  (intracellular)
   Genes: MetaCyc_GJFH_2936_MONOMER

4. MNXR37050_i, EC 2.4.1.20
   beta-D-glucose + alpha-D-glucose 1-phosphate(2-) <-> beta-cellobiose + phosphate  (intracellular)

5. MNXR36908_i, EC 3.2.1.176, 3.2.1.91
   H2O + cellodextrin <-> beta-cellobiose  (intracellular)
   Genes: MetaCyc_GJFH_1343_MONOMER

6. cellobiose glucohydrolase, EC 3.2.1.108, 3.2.1.21, 3.2.1.74
   2 beta-D-glucose <-> beta-cellobiose + H2O  (intracellular)
   Genes: MetaCyc_GJFH_2936_MONOMER

7. MNXR62577_i, EC 3.2.1.-, 3.2.1.91
   H2O + maltotetraose <-> 2 beta-cellobiose  (intracellular)
   Genes: MetaCyc_GJFH_1343_MONOMER

8. MNXR20123_i, EC 3.2.1.22
   H2O + beta-melibiose <-> beta-D-glucose + alpha-D-galactose  (intracellular)
   Genes: MetaCyc_GJFH_3026_MONOMER or MetaCyc_GJFH_4306_MONOMER

9. MNXR61892_i, EC 3.2.1.108, 3.2.1.23
   H2O + alpha-lactose <-> beta-D-glucose + beta-D-galactose  (intracellular)
   Genes: MetaCyc_GJFH_2434_MONOMER or MetaCyc_GJFH_2936_MONOMER or MetaCyc_GJFH_3053_MONOMER or MetaCyc_GJFH_4304_MONOMER or MetaCyc_GJFH_4305_MONOMER

10. 3-Ketolactose galactohydrolase, EC 3.2.1.23
   H2O + 3'-ketolactose <-> beta-D-glucose + 3-keto-beta-D-galactose  (intracellular)
   Genes: MetaCyc_GJFH_2434_MONOMER or MetaCyc_GJFH_2936_MONOMER or MetaCyc_GJFH_3053_MONOMER or MetaCyc_GJFH_4304_MONOMER or MetaCyc_GJFH_4305_MONOMER

11. MNXR19791_i, EC 3.2.1.74
   beta-D-glucose + a 1,4-β-D-glucan <-> a 1,4-β-D-glucan  (intracellular)
   Genes: MetaCyc_GJFH_2936_MONOMER

12. MNXR37051_i, EC 2.4.1.49
   cellodextrin + phosphate <-> a 1,4-β-D-glucan + alpha-D-glucose 1-phosphate(2-)  (intracellular)
   Genes: MetaCyc_GJFH_2340_MONOMER

13. MNXR37313_i
   beta-D-glucose 1-phosphate(2-) <-> alpha-D-glucose 1-phosphate(2-)  (intracellular)

14. MNXR61973_i, EC 2.4.1.1
   limit dextrin + alpha-D-glucose 1-phosphate(2-) <-> glycogen + phosphate  (intracellular)

15. MNXR61970_i, EC 2.4.1.18
   alpha-D-glucose <-> glycogen  (intracellular)
   Genes: MetaCyc_GJFH_4934_MONOMER

16. MNXR22897_i, EC 2.4.1.18
   glycogen <-> a glucosylated glycogenin  (intracellular)

17. MNXR63367_i, EC 2.4.1.11
   a glucosylated glycogenin + UDP <-> a glucosylated glycogenin + UDP-D-glucose(2-)  (intracellular)
   Genes: MetaCyc_GJFH_556_MONOMER

18. MNXR39737_i, EC 2.4.1.1
   alpha-maltotriose + alpha-D-glucose 1-phosphate(2-) <-> alpha-maltotetraose + phosphate  (intracellular)

19. MNXR63884_i, EC 3.2.1.33
   H2O + limit dextrin <-> alpha-maltotetraose + a debranched limit dextrin  (intracellular)
   Genes: MetaCyc_GJFH_3211_MONOMER or MetaCyc_GJFH_4245_MONOMER

20. MNXR39730_i, EC 2.4.1.25
   beta-D-glucose + alpha-maltotetraose <-> alpha-maltotriose + beta-maltose  (intracellular)

21. MNXR39720_i, EC 3.2.1.20
   H2O + alpha-maltotriose <-> beta-maltose + alpha-D-glucose  (intracellular)

22. MNXR61972_i, EC 2.4.1.21
   ADP + alpha-D-glucose <-> ADP-D-glucose + alpha-D-glucose  (intracellular)
   Genes: MetaCyc_GJFH_556_MONOMER

23. MNXR63373_i, EC 2.4.1.18
   alpha-D-glucose <-> starch  (intracellular)
   Genes: MetaCyc_GJFH_4934_MONOMER

24. MNXR22870_i, EC 2.4.1.-
   H(+) + alpha,alpha-trehalose 6-phosphate(2-) + ADP <-> alpha-D-glucose 6-phosphate(2-) + ADP-D-glucose  (intracellular)

25. MNXR61575_i, EC 2.4.1.36
   H(+) + alpha-D-glucose 6-phosphate(2-) + GDP-D-glucose <-> H(+) + GDP(2-) + alpha,alpha-trehalose 6-phosphate(2-)  (intracellular)

26. MNXR63988_i, EC 1.17.4.-
   H2O + dGDP + an oxidized NrdH glutaredoxin-like protein <-> GDP(2-) + a reduced NrdH glutaredoxin-like protein  (intracellular)

27. MNXR63987_i, EC 1.17.4.-
   H2O + dADP + an oxidized NrdH glutaredoxin-like protein <-> ADP + a reduced NrdH glutaredoxin-like protein  (intracellular)

28. MNXR63102_i, EC 3.2.1.21
   H2O + (R)-4-hydroxymandelonitrile beta-D-glucoside <-> beta-D-glucose + hydrogen cyanide + 4-hydroxybenzaldehyde  (intracellular)
   Genes: MetaCyc_GJFH_2936_MONOMER

29. MNXR23025_i, EC 3.2.1.21
   H2O + cis-beta-D-glucosyl-2-hydroxycinnamate <-> beta-D-glucose + cis-2-coumarate  (intracellular)
   Genes: MetaCyc_GJFH_2936_MONOMER

30. MNXR63103_i, EC 3.2.1.21
   H2O + linustatin <-> beta-D-glucose + linamarin  (intracellular)
   Genes: MetaCyc_GJFH_2936_MONOMER

31. MNXR63104_i, EC 3.2.1.21
   H2O + neolinustatin <-> beta-D-glucose + lotaustralin  (intracellular)
   Genes: MetaCyc_GJFH_2936_MONOMER

32. MNXR49061_i, EC 3.2.1.21
   beta-D-glucose + a non glucosylated glucose acceptor <-> beta-D-glucoside + H2O  (intracellular)
   Genes: MetaCyc_GJFH_2936_MONOMER

33. MNXR22116_i, EC 3.2.1.23
   H2O + XXLG xyloglucan oligosaccharide <-> beta-D-galactose + XXXG xyloglucan oligosaccharide  (intracellular)
   Genes: MetaCyc_GJFH_2434_MONOMER or MetaCyc_GJFH_2936_MONOMER or MetaCyc_GJFH_3053_MONOMER or MetaCyc_GJFH_4304_MONOMER or MetaCyc_GJFH_4305_MONOMER

34. MNXR22117_i, EC 3.2.1.23
   H2O + XLXG xyloglucan oligosaccharide <-> beta-D-galactose + XXXG xyloglucan oligosaccharide  (intracellular)
   Genes: MetaCyc_GJFH_2434_MONOMER or MetaCyc_GJFH_2936_MONOMER or MetaCyc_GJFH_3053_MONOMER or MetaCyc_GJFH_4304_MONOMER or MetaCyc_GJFH_4305_MONOMER

35. MNXR22118_i, EC 3.2.1.23
   2 H2O + XLLG xyloglucan oligosaccharide <-> 2 beta-D-galactose + XXXG xyloglucan oligosaccharide  (intracellular)
   Genes: MetaCyc_GJFH_2434_MONOMER or MetaCyc_GJFH_2936_MONOMER or MetaCyc_GJFH_3053_MONOMER or MetaCyc_GJFH_4304_MONOMER or MetaCyc_GJFH_4305_MONOMER

36. MNXR61701_i, EC 3.2.1.23
   H2O + a beta-D-galactoside <-> beta-D-galactose + a non galactosylated galactose acceptor  (intracellular)
   Genes: MetaCyc_GJFH_2434_MONOMER or MetaCyc_GJFH_2936_MONOMER or MetaCyc_GJFH_3053_MONOMER or MetaCyc_GJFH_4304_MONOMER or MetaCyc_GJFH_4305_MONOMER

37. MNXR8754_i, EC 5.1.3.3, 5.1.3.-
   beta-D-galactose <-> alpha-D-galactose  (intracellular)
   Genes: MetaCyc_GJFH_1584_MONOMER or MetaCyc_GJFH_1749_MONOMER

38. MNXR20373_i, EC 2.7.1.6
   H(+) + alpha-D-galactose 1-phosphate(2-) + ADP <-> ATP + alpha-D-galactose  (intracellular)
   Genes: MetaCyc_GJFH_3093_MONOMER

39. MNXR21524_i, EC 3.2.1.22
   stachyose + H2O <-> alpha-D-galactose + raffinose  (intracellular)
   Genes: MetaCyc_GJFH_3026_MONOMER or MetaCyc_GJFH_4306_MONOMER

40. MNXR62547_i, EC 3.2.1.22
   A + alpha-D-galactose <-> H2O + alpha-D-galactoside  (intracellular)
   Genes: MetaCyc_GJFH_3026_MONOMER or MetaCyc_GJFH_4306_MONOMER

41. MNXR6513_i, EC 3.2.1.-, 3.2.1.22
   H2O + raffinose <-> sucrose + alpha-D-galactose  (intracellular)
   Genes: MetaCyc_GJFH_3026_MONOMER or MetaCyc_GJFH_4306_MONOMER

42. MNXR19759_i, EC 3.2.1.26
   beta-D-fructofuranose + beta-D-glucose 6-phosphate(2-) <-> sucrose 6(F)-phosphate(2-) + H2O  (intracellular)
   Genes: MetaCyc_GJFH_1831_MONOMER

43. MNXR21002_i, EC 3.1.1.1
   H(+) + methanol + indole-3-acetate <-> methyl indole-3-acetate + H2O  (intracellular)
   Genes: MetaCyc_GJFH_2114_MONOMER or MetaCyc_GJFH_2863_MONOMER

44. MNXR24752_i, EC 3.1.1.1
   H(+) + methanol + salicylate <-> methyl salicylate + H2O  (intracellular)
   Genes: MetaCyc_GJFH_2114_MONOMER or MetaCyc_GJFH_2863_MONOMER

45. MNXR62209_i, EC 3.1.1.1
   H2O + methyl (-)-jasmonate <-> H(+) + methanol + jasmonate  (intracellular)
   Genes: MetaCyc_GJFH_2114_MONOMER or MetaCyc_GJFH_2863_MONOMER

46. Cystathionine L-homocysteine-lyase (deaminating), EC 4.4.1.8
   H2O + cystathionine <-> homocysteine zwitterion + NH4(+) + pyruvate  (intracellular)
   Genes: MTES_3642

47. MNXR2930_i, EC 2.1.1.10
   H(+) + 2 L-methionine zwitterion <-> S-methyl-L-methionine zwitterion + homocysteine zwitterion  (intracellular)
   Genes: MetaCyc_GJFH_3332_MONOMER

48. MNXR20390_i, EC 2.1.2.10
   a [glycine-cleavage complex H protein] N6-aminomethyldihydrolipoyl-L-lysine + (6S)-5,6,7,8-tetrahydrofolate <-> a [glycine-cleavage complex H protein] N6-dihydrolipoyl-L-lysine + NH4(+) + (6R)-5,10-methylenetetrahydrofolate  (intracellular)
   Genes: MetaCyc_GJFH_4086_MONOMER or MetaCyc_GJFH_4607_MONOMER

49. MNXR23378_i, EC 1.8.1.4
   H(+) + NADH(2-) + a [glycine-cleavage complex H protein] N6-lipoyl-L-lysine <-> a [glycine-cleavage complex H protein] N6-dihydrolipoyl-L-lysine + NAD(+)  (intracellular)

50. 2-Propyn-1-al:NAD+ oxidoreductase, EC 1.2.1.3
   H2O + prop-2-ynal + NAD(+) <-> 2 H(+) + NADH(2-) + propynoate  (intracellular)
   Genes: MTES_1530

51. pyruvate:NAD+ 2-oxidoreductase (CoA-acetylating), EC 1.2.1.-, 1.2.1.51, 1.2.4.1, 1.8.1.4, 2.3.1.12
   CoA + pyruvate + NAD(+) <-> NADH(2-) + CO(2) + acetyl-CoA(4-)  (intracellular)
   Genes: MTES_0129 or MTES_0219 or MTES_0220 or MTES_0221 or MTES_0598 or MTES_0701 or MTES_1661 or MTES_1662 or MTES_1663 or MTES_3435 or MTES_3458 or MTES_3612 or MTES_3613 or MTES_3614 or MetaCyc_GJFH_204_MONOMER or MetaCyc_GJFH_5191_MONOMER

52. Acetyl-CoA:carbon-dioxide ligase (ADP-forming), EC 6.4.1.2
   acetyl-CoA(4-) + Carboxybiotin-carboxyl-carrier protein <-> malonyl-CoA(5-) + Holo-[carboxylase]  (intracellular)
   Genes: MTES_0597 or MTES_1634

53. biotin-carboxyl-carrier-protein:carbon-dioxide ligase (ADP-forming), EC 6.3.4.14
   ATP + bicarbonate + Holo-[carboxylase] <-> Carboxybiotin-carboxyl-carrier protein + ADP + phosphate  (intracellular)
   Genes: MTES_0597 or MTES_1634

54. MNXR62625_i, EC 2.3.1.9
   CoA + β-ketovaleryl-CoA <-> acetyl-CoA(4-) + propanoyl-CoA  (intracellular)
   Genes: MetaCyc_GJFH_2895_MONOMER or MetaCyc_GJFH_2915_MONOMER or MetaCyc_GJFH_3983_MONOMER or MetaCyc_GJFH_4179_MONOMER or MetaCyc_GJFH_4790_MONOMER

55. MNXR62331_i, EC 1.2.1.27
   H(+) + NADH(2-) + bicarbonate + propanoyl-CoA <-> CoA + H2O + NAD(+) + (S)-methylmalonate semialdehyde  (intracellular)
   Genes: MetaCyc_GJFH_285_MONOMER

56. RXN-14056
   (R)-methylmalonate-semialdehyde <-> (S)-methylmalonate semialdehyde  (intracellular)

57. 2-Oxoglutarate dehydrogenase complex, EC 1.2.1.52, 1.2.4.2, 1.8.1.4, 2.3.1.61
   CoA + 2-oxoglutarate + NAD(+) <-> NADH(2-) + CO(2) + succinyl-CoA(5-)  (intracellular)
   Genes: MTES_0129 or MTES_0505 or MTES_0598 or MTES_0701 or MTES_3457 or MTES_3458

58. 2-oxoglutarate:[dihydrolipoyllysine-residue succinyltransferase]-lipoyllysine 2-oxidoreductase (decarboxylating, acceptor-succinylating), EC 1.2.4.2
   2 H(+) + 2-oxoglutarate + Enzyme N6-(lipoyl)lysine <-> CO(2) + [Dihydrolipoyllysine-residue succinyltransferase] S-succinyldihydrolipoyllysine  (intracellular)
   Genes: MTES_0129 or MTES_0505 or MTES_0598 or MTES_0701 or MTES_3457 or MTES_3458

59. RXN-13158.c, EC 1.1.1.85
   NAD(+) + (2R,3S)-3-isopropylmalate(2-) <-> NADH(2-) + CO(2) + 4-methyl-2-oxopentanoate  (intracellular)
   Genes: MTES_3204

60. MNXR61463_i, EC 1.2.4.4
   H(+) + 3-methyl-2-oxobutanoate + an [apo BCAA dehydrogenase E2 protein] N6-lipoyl-L-lysine <-> an [apo BCAA dehydrogenase E2 protein] N6-S-[2-methylpropanoyl]dihydrolipoyl-L-lysine + CO(2)  (intracellular)

61. MNXR19382_i, EC 2.3.1.168
   isobutyryl-CoA + an [apo BCAA dehydrogenase E2 protein] N6-dihydrolipoyl-L-lysine <-> an [apo BCAA dehydrogenase E2 protein] N6-S-[2-methylpropanoyl]dihydrolipoyl-L-lysine + CoA  (intracellular)

62. 3-methyl-2-oxobutanoate:NAD+ oxidoreductase (CoA-mehtylpropanoylating), EC 1.2.1.25
   CoA + 3-methyl-2-oxobutanoate + NAD(+) <-> NADH(2-) + CO(2) + isobutyryl-CoA  (intracellular)
   Genes: MetaCyc_GJFH_334_MONOMER

63. MNXR20389_i, EC 1.4.4.2
   glycine + a [glycine-cleavage complex H protein] N6-lipoyl-L-lysine <-> a [glycine-cleavage complex H protein] N6-aminomethyldihydrolipoyl-L-lysine + CO(2)  (intracellular)

64. MNXR3069_i, EC 1.1.1.42
   D-threo-isocitrate(3-) + NADP(+) <-> CO(2) + 2-oxoglutarate + NADPH  (intracellular)

65. MNXR19607_i, EC 1.2.4.2
   2 H(+) + a [2-oxoglutarate dehydrogenase E2 protein] N6-lipoyl-L-lysine + 2-oxoglutarate <-> a [2-oxoglutarate dehydrogenase E2 protein] N6-S-succinyldihydrolipoyl-L-lysine + CO(2)  (intracellular)
   Genes: MetaCyc_GJFH_3848_MONOMER

66. MNXR63852_i, EC 2.3.1.61
   H(+) + a [2-oxoglutarate dehydrogenase E2 protein] N6-dihydrolipoyl-L-lysine + succinyl-CoA <-> CoA + a [2-oxoglutarate dehydrogenase E2 protein] N6-S-succinyldihydrolipoyl-L-lysine  (intracellular)

67. MNXR63992_i, EC 2.3.1.-
   8 CoA + 8 CO(2) + octaketide <-> a polyketide synthase containing an [acp] domain + 8 malonyl-CoA  (intracellular)

68. MNXR24383_i, EC 4.-.-.-
   H2O + a polyketide synthase containing an [acp] domain + 4-(3'-acetyl-5'-hydroxy-4'-oxo-1',4'-dihydronapthalen-2'-yl)-3-oxobutanoate <-> a (3'-hydroxy-2'-(3''-oxobutanoyl)phenyl)-3,5-dioxohexanethioate-[PKS-acp]  (intracellular)

69. MNXR24382_i, EC 4.2.1.-
   a (1',5'-dihydroxy-3'-oxo-2'-(3''-oxobutanoyl)cyclohexyl)-3,5-dioxohexanethioate-[PKS-acp] <-> a (3'-hydroxy-2'-(3''-oxobutanoyl)phenyl)-3,5-dioxohexanethioate-[PKS-acp] + 2 H2O  (intracellular)

70. MNXR61852_i, EC 6.4.1.2
   H(+) + ADP + phosphate + malonyl-CoA <-> acetyl-CoA(4-) + ATP + bicarbonate  (intracellular)
   Genes: MetaCyc_GJFH_890_MONOMER or MetaCyc_GJFH_2471_MONOMER or MetaCyc_GJFH_2472_MONOMER

71. R07641, EC 6.3.4.16, 6.3.5.5
   2 H(+) + carbamoyl phosphate(2-) + 2 ADP + phosphate <-> NH4(+) + 2 ATP + bicarbonate  (intracellular)
   Genes: MetaCyc_GJFH_5314_MONOMER or MetaCyc_GJFH_5315_MONOMER

72. MNXR6776_i, EC 4.1.1.31
   oxaloacetate + phosphate <-> bicarbonate + phosphoenolpyruvate  (intracellular)

73. MNXR62080_i, EC 6.4.1.3
   H(+) + ADP + phosphate + (S)-methylmalonyl-CoA <-> ATP + bicarbonate + propanoyl-CoA  (intracellular)
   Genes: MetaCyc_GJFH_2472_MONOMER

74. MNXR20175_i, EC 6.3.4.14
   H(+) + a carboxylated-biotinylated [BCCP dimer] + ADP + phosphate <-> ATP + bicarbonate + a biotinylated [BCCP dimer]  (intracellular)

75. MNXR63875_i, EC 6.4.1.2
   a biotinylated [BCCP dimer] + malonyl-CoA <-> a carboxylated-biotinylated [BCCP dimer] + acetyl-CoA(4-)  (intracellular)
   Genes: MetaCyc_GJFH_890_MONOMER or MetaCyc_GJFH_2471_MONOMER

76. MNXR62028_i, EC 2.3.1.9
   CoA + 2-methylacetoacetyl-CoA(4-) <-> acetyl-CoA(4-) + propanoyl-CoA  (intracellular)
   Genes: MetaCyc_GJFH_2895_MONOMER or MetaCyc_GJFH_2915_MONOMER or MetaCyc_GJFH_3983_MONOMER or MetaCyc_GJFH_4179_MONOMER or MetaCyc_GJFH_4790_MONOMER

77. MNXR62675_i, EC 1.2.1.-
   H(+) + NADH(2-) + propanoyl-CoA <-> CoA + NAD(+) + propanal  (intracellular)

78. L-Histidinol:NAD+ oxidoreductase, EC 1.1.1.23
   3 H(+) + 2 NADH(2-) + L-histidine zwitterion <-> L-histidinol(1+) + H2O + 2 NAD(+)  (intracellular)
   Genes: MTES_0090

79. MNXR37188_i, EC 1.1.1.57
   H(+) + NADH(2-) + keto-D-fructuronate <-> D-mannonate + NAD(+)  (intracellular)

80. MNXR63996_i
   2 H(+) + NADH(2-) + actinorhodin intermediate + dioxygen + flavin mononucleotide <-> actinorhodin + FMNH2 + NAD(+)  (intracellular)

81. MNXR4977_i, EC 1.1.1.58
   H(+) + NADH(2-) + D-tagaturonate <-> D-altronate + NAD(+)  (intracellular)
   Genes: MetaCyc_GJFH_921_MONOMER

82. MNXR37190_i, EC 1.1.1.17
   H(+) + NADH(2-) + beta-D-fructofuranose 6-phosphate(2-) <-> NAD(+) + D-mannitol 1-phosphate  (intracellular)

83. MNXR62397_i, EC 1.1.1.-
   H(+) + NADPH + beta-D-fructofuranose 6-phosphate(2-) <-> NADP(+) + D-mannitol 1-phosphate  (intracellular)
   Genes: MetaCyc_GJFH_921_MONOMER

84. squalene synthase, EC 2.5.1.21
   H(+) + 2 Farnesyl diphosphate + NADPH <-> 2 diphosphate(3-) + squalene + NADP(+)  (intracellular)
   Genes: MetaCyc_GJFH_4703_MONOMER

85. MNXR5632_i, EC 1.1.1.-, 1.1.1.42
   H(+) + oxalatosuccinate(3-) + NADPH <-> D-threo-isocitrate(3-) + NADP(+)  (intracellular)

86. MNXR444_i, EC 4.2.1.3
   H2O + cis-aconitate(3-) <-> D-threo-isocitrate(3-)  (intracellular)
   Genes: MetaCyc_GJFH_4855_MONOMER

87. MNXR18770_i, EC 1.1.1.-
   H(+) + NADPH + 4-(3'-acetyl-5'-hydroxy-4'-oxo-1',4'-dihydronapthalen-2'-yl)-3-oxobutanoate <-> NADP(+) + (S)-4-(3'-acetyl-5'-hydroxy-4'-oxo-1',4'-dihydronapthalen-2'-yl)-3-hydroxybutanoate  (intracellular)

88. MNXR37828_i, EC 1.14.13.-
   3 H(+) + NADP(+) + divinyl protochlorophyllide a <-> NADPH + 131-oxo-magnesium-protoporphyrin IX 13-monomethyl ester  (intracellular)

89. MNXR37827_i, EC 1.14.13.-
   3 H(+) + NADP(+) + 131-oxo-magnesium-protoporphyrin IX 13-monomethyl ester <-> NADPH + 131-hydroxy-magnesium-protoporphyrin IX 13-monomethyl ester  (intracellular)

90. MNXR52397_i, EC 1.14.13.-
   H2O + NADPH + magnesium-protoporphyrin IX 13-monomethyl ester <-> 3 H(+) + NADP(+) + 131-hydroxy-magnesium-protoporphyrin IX 13-monomethyl ester  (intracellular)

91. MNXR24381_i, EC 1.3.1.-
   a (1'-hydroxy-3',5'-dioxo-2'-(3''-oxobutanoyl)cyclohexyl)-3,5-dioxohexanethioate-[PKS-acp] + NADPH <-> a (1',5'-dihydroxy-3'-oxo-2'-(3''-oxobutanoyl)cyclohexyl)-3,5-dioxohexanethioate-[PKS-acp] + NADP(+)  (intracellular)
   Genes: MetaCyc_GJFH_4389_MONOMER

92. MNXR63284_i, EC 1.1.1.36
   H(+) + NADPH + acetoacetyl-CoA <-> (R)-3-hydroxybutanoyl-CoA(4-) + NADP(+)  (intracellular)
   Genes: MetaCyc_GJFH_4448_MONOMER

93. MNXR22342_i, EC 1.1.1.145
   H(+) + NADPH + 3-[(3aS,4S,7aS)-7a-methyl-1,5-dioxo-octahydro-1H-inden-4-yl]propanoyl-CoA <-> 5-hydroxy-3-[(3aS,4S,5R,7aS)-7a-methyl-1,5-dioxo-octahydro-1H-inden-4-yl]propanoyl-CoA + NADP(+)  (intracellular)

94. MNXR62680_i, EC 1.3.99.-
   AH2 + (2E)-3-[(3aS,4S,5R,7aS)-5-hydroxy-7a-methyl-1-oxo-octahydro-1H-inden-4-yl]prop-2-enoyl-CoA <-> 5-hydroxy-3-[(3aS,4S,5R,7aS)-7a-methyl-1,5-dioxo-octahydro-1H-inden-4-yl]propanoyl-CoA + an oxidized electron acceptor  (intracellular)

95. succinate:acceptor oxidoreductase, EC 1.3.99.1
   AH2 + fumarate(2-) <-> succinate(2-) + an oxidized electron acceptor  (intracellular)
   Genes: MTES_0624 or MTES_0625 or MTES_0626 or MTES_0627 or MetaCyc_GJFH_936_MONOMER or MetaCyc_GJFH_937_MONOMER or MetaCyc_GJFH_938_MONOMER or MetaCyc_GJFH_939_MONOMER or MetaCyc_GJFH_4273_MONOMER

96. MNXR61977_i, EC 1.14.99.3
   2 H(+) + 3 AH2 + heme b + 3 dioxygen <-> Fe(2+) + 3 H2O + biliverdin(2-) + carbon monoxide + 3 an oxidized electron acceptor  (intracellular)
   Genes: MetaCyc_GJFH_126_MONOMER or MetaCyc_GJFH_136_MONOMER or MetaCyc_GJFH_1107_MONOMER

97. MNXR57577_i, EC 4.1.99.17
   3 H(+) + 5'-deoxyadenosine + formate + L-methionine zwitterion + 4-amino-2-methyl-5-phosphonatomethylpyrimidine(2-) + carbon monoxide <-> S-adenosyl-L-methionine + 5-amino-1-(5-phosphonato-D-ribosyl)imidazol-3-ium  (intracellular)

98. MNXR23710_i, EC 2.1.1.163
   H(+) + S-adenosyl-L-homocysteine + menaquinol-6 <-> S-adenosyl-L-methionine + demethylmenaquinol-6  (intracellular)
   Genes: MetaCyc_GJFH_1012_MONOMER

99. MNXR52141_i, EC 2.1.1.-, 2.1.1.163
   S-adenosyl-L-homocysteine + a menaquinone <-> a demethylmenaquinone + S-adenosyl-L-methionine  (intracellular)
   Genes: MetaCyc_GJFH_1012_MONOMER

100. MNXR23773_i, EC 2.1.1.163
   H(+) + menaquinol-10 + S-adenosyl-L-homocysteine <-> S-adenosyl-L-methionine + demethylmenaquinol-10  (intracellular)
   Genes: MetaCyc_GJFH_1012_MONOMER

101. MNXR63732_i, EC 2.5.1.74
   H(+) + diphosphate(3-) + CO(2) + demethylmenaquinol-10 <-> H(+) + all-trans-decaprenyl diphosphate + 1,4-dihydroxy-2-naphthoate  (intracellular)

102. MNXR56197_i, EC 2.5.1.39
   H(+) + diphosphate(3-) + 3-decaprenyl-4-hydroxybenzoate <-> 4-hydroxybenzoate + all-trans-decaprenyl diphosphate  (intracellular)
   Genes: MetaCyc_GJFH_4699_MONOMER or MetaCyc_GJFH_5049_MONOMER

103. MNXR63715_i, EC 2.5.1.39
   4-hydroxybenzoate + all-trans-Heptaprenyl diphosphate <-> diphosphate(3-) + 3-heptaprenyl-4-hydroxybenzoate  (intracellular)
   Genes: MetaCyc_GJFH_4699_MONOMER or MetaCyc_GJFH_5049_MONOMER

104. RXN66-480
   phytenate: C20H37O2 + ATP + CoA <-> phytenoyl-CoA: C41H68N7O17P3S + AMP + diphosphate(3-)  (intracellular)
   Genes: MetaCyc_GJFH_3532_MONOMER

105. MNXR64149_i, EC 6.2.1.-
   diphosphate(3-) + AMP + a straight chain 2,3,4-saturated fatty acyl CoA <-> CoA + ATP + a straight chain 2,3,4-saturated fatty acid  (intracellular)
   Genes: MetaCyc_GJFH_3532_MONOMER

106. MNXR64148_i, EC 1.2.1.-
   H2O + fatty aldehyde + NAD(+) <-> 2 H(+) + NADH(2-) + a straight chain 2,3,4-saturated fatty acid  (intracellular)
   Genes: MetaCyc_GJFH_226_MONOMER or MetaCyc_GJFH_285_MONOMER or MetaCyc_GJFH_1604_MONOMER or MetaCyc_GJFH_1763_MONOMER or MetaCyc_GJFH_4182_MONOMER

107. MNXR11142_i, EC 1.21.4.-, 1.21.4.1
   H(+) + NADH(2-) + D-proline zwitterion <-> 5-aminopentanoate + NAD(+)  (intracellular)

108. MNXR23954_i, EC 1.3.1.9
   H(+) + NADH(2-) + a trans hexadecenoyl-[acp] <-> a palmitoyl-[acp] + NAD(+)  (intracellular)

109. MNXR37887_i, EC 3.1.2.14
   H2O + a palmitoyl-[acp] <-> H(+) + palmitate + holo-[acyl-carrier protein]  (intracellular)

110. MNXR37479_i
   intracellular S0 + holo-[acyl-carrier protein] <-> a perthiol + intracellular S0  (intracellular)

111. MNXR37480_i
   a DsrEFH complex + a perthiol <-> [DsrEFH complex] persulfide + holo-[acyl-carrier protein]  (intracellular)

112. MNXR21810_i
   a DsrEFH complex + [DsrC] persulfide <-> [DsrEFH complex] persulfide + a DsrC sulfur carrier protein  (intracellular)

113. MNXR21790_i, EC 1.8.99.1
   3 H2O + [DsrC] persulfide <-> HSO(3)(-) + a DsrC sulfur carrier protein  (intracellular)
   Genes: MetaCyc_GJFH_3381_MONOMER

114. MNXR21792_i
   a DsrC protein with an intramolecular disulfide bond <-> a DsrC sulfur carrier protein  (intracellular)

115. O3-acetyl-L-serine:thiosulfate 2-amino-2-carboxyethyltransferase (reducing, L-cysteine-forming), EC 2.5.1.47, 2.5.1.49, 4.2.99.8
   H(+) + thioredoxin + trioxidosulfanidosulfate(1-) + O-acetyl-L-serine zwitterion <-> thioredoxin disulfide + acetate + L-cysteine zwitterion + HSO(3)(-)  (intracellular)
   Genes: MTES_0422 or MTES_0487 or MTES_3229

116. citrate oxaloacetate-lyase (forming acetate from the pro-S carboxymethyl group of citrate), EC 4.1.3.6
   citrate <-> acetate + oxaloacetate  (intracellular)
   Genes: MTES_1636 or MTES_2242 or MTES_1395 or MTES_1396 or MTES_2662 or MTES_3095 or MetaCyc_GJFH_2474_MONOMER or MetaCyc_GJFH_3346_MONOMER

117. MNXR20229_i, EC 2.8.3.10
   citrate + a [citrate-lyase] (acetyl form) <-> a [citrate-lyase] (citryl form) + acetate  (intracellular)
   Genes: MetaCyc_GJFH_2474_MONOMER or MetaCyc_GJFH_3346_MONOMER

118. MNXR20228_i, EC 4.1.3.34
   oxaloacetate + a [citrate-lyase] (acetyl form) <-> a [citrate-lyase] (citryl form)  (intracellular)
   Genes: MetaCyc_GJFH_2474_MONOMER or MetaCyc_GJFH_3346_MONOMER

119. MNXR61934_i, EC 3.1.1.6
   H2O + 13-[O(2')-β-D-glucopyranosyl-β-D-glucopyranosyloxy]docosanoate O(6'')-acetate <-> H(+) + acetate + 13-[O(2')-β-D-glucopyranosyl-β-D-glucopyranosyloxy]docosanoate  (intracellular)
   Genes: MetaCyc_GJFH_3072_MONOMER or MetaCyc_GJFH_3073_MONOMER

120. RXN-13889
   a sophorosyloxyfatty acid 6',6''-diacetate: + H2O <-> a sophorosyloxyfatty acid O(6'')-acetate: + acetate + H(+)  (intracellular)
   Genes: MetaCyc_GJFH_3072_MONOMER or MetaCyc_GJFH_3073_MONOMER

121. MNXR61935_i, EC 3.1.1.6
   H2O + 13-sophorosyloxydocosanoate 6',6''-diacetate <-> H(+) + acetate + 13-[O(2')-β-D-glucopyranosyl-β-D-glucopyranosyloxy]docosanoate O(6'')-acetate  (intracellular)